One subsystem of Lactobacillus salivarius strain SGL 03 (Tjmoutinho/Lactobacillus), a genome-scale metabolic model of Ligilactobacillus salivarius: 3 reactions and 3 genes.
The model file names no subsystems; reactions are grouped by the subsystem or pathway that their identifiers have in BiGG, VMH, KEGG or MetaCyc, so a group may be only a fragment of its pathway.

reaction | equation | compartment | EC | gene rule | PMID
Shikimate:NADP+ 3-oxidoreductase | NADP + Shikimate ⇌ NADPH + H+ + 3-Dehydroshikimate | cytosol | 1.1.1.25, 1.1.1.282 | 1624__SBML_DOTrSBML_DOT__peg_._53 | -
L-arogenate:2-oxoglutarate aminotransferase | Oxaloacetate + Pretyrosine ⇌ L-Aspartate + Prephenate | cytosol | 2.6.1.57, 2.6.1.78 | 1624__SBML_DOTrSBML_DOT__peg_._1104 | -
3-Dehydroquinate hydro-lyase | 5-Dehydroquinate → H2O + 3-Dehydroshikimate | cytosol | 4.2.1.10 | 1624__SBML_DOTrSBML_DOT__peg_._54 | -

Genes: 1624__SBML_DOTrSBML_DOT__peg_._53, 1624__SBML_DOTrSBML_DOT__peg_._1104, 1624__SBML_DOTrSBML_DOT__peg_._54

Subsystem: Phenylalanine, tyrosine and tryptophan biosynthesis